Cardiolipin Biosynthesis CL(18:1(9Z)/18:2(9Z,12Z)/22:5(7Z,10Z,13Z,16Z,19Z)/14:0) (SMP0653343)

Organism: Rattus norvegicus
Category: Metabolite Pathway / Metabolic
Propagated by homology from SMP0214924

Summary
Cardiolipin (CL) is an important component of the inner mitochondrial membrane where it constitutes about 20% of the total lipid composition. It is essential for the optimal function of numerous enzymes that are involved in mitochondrial energy metabolism (Wikipedia). Cardiolipin biosynthesis occurs mainly in the mitochondria, but there also exists an alternative synthesis route for CDP-diacylglycerol that takes place in the endoplasmic reticulum. This second route may supplement this pathway. All membrane-localized enzymes are coloured dark green in the image. First, dihydroxyacetone phosphate (or glycerone phosphate) from glycolysis is used by the cytosolic enzyme glycerol-3-phosphate dehydrogenase [NAD(+)] to synthesize sn-glycerol 3-phosphate. Second, the mitochondrial outer membrane enzyme glycerol-3-phosphate acyltransferase esterifies an acyl-group to the sn-1 position of sn-glycerol 3-phosphate to form 1-acyl-sn-glycerol 3-phosphate (lysophosphatidic acid or LPA). Third, the enzyme 1-acyl-sn-glycerol-3-phosphate acyltransferase converts LPA into phosphatidic acid (PA or 1,2-diacyl-sn-glycerol 3-phosphate) by esterifying an acyl-group to the sn-2 position of the glycerol backbone. PA is then transferred to the inner mitochondrial membrane to continue cardiolipin synthesis. Fourth, magnesium-dependent phosphatidate cytidylyltransferase catalyzes the conversion of PA into CDP-diacylglycerol. Fifth, CDP-diacylglycerol--glycerol-3-phosphate 3-phosphatidyltransferase synthesizes phosphatidylglycerophosphate (PGP). Sixth, phosphatidylglycerophosphatase and protein-tyrosine phosphatase dephosphorylates PGP to form phosphatidylglycerol (PG). Last, cardiolipin synthase catalyzes the synthesis of cardiolipin by transferring a phosphatidyl group from a second CDP-diacylglycerol to PG. It requires a divalent metal cation cofactor.

References
PMID 15057822, PMID 22673903, PMID 15489334, PMID 15632090